Cardiolipin Biosynthesis CL(i-13:0/19:0/25:0/a-25:0) (SMP0328111, PW333800)

Organism: Mus musculus
Category: Metabolite Pathway / Metabolic
Propagated by homology from PW247351

Summary
Cardiolipin (CL) is an important component of the inner mitochondrial membrane where it constitutes about 20% of the total lipid composition. It is essential for the optimal function of numerous enzymes that are involved in mitochondrial energy metabolism (Wikipedia). Cardiolipin biosynthesis occurs mainly in the mitochondria, but there also exists an alternative synthesis route for CDP-diacylglycerol that takes place in the endoplasmic reticulum. This second route may supplement this pathway. All membrane-localized enzymes are coloured dark green in the image. First, dihydroxyacetone phosphate (or glycerone phosphate) from glycolysis is used by the cytosolic enzyme glycerol-3-phosphate dehydrogenase [NAD(+)] to synthesize sn-glycerol 3-phosphate. Second, the mitochondrial outer membrane enzyme glycerol-3-phosphate acyltransferase esterifies an acyl-group to the sn-1 position of sn-glycerol 3-phosphate to form 1-acyl-sn-glycerol 3-phosphate (lysophosphatidic acid or LPA). Third, the enzyme 1-acyl-sn-glycerol-3-phosphate acyltransferase converts LPA into phosphatidic acid (PA or 1,2-diacyl-sn-glycerol 3-phosphate) by esterifying an acyl-group to the sn-2 position of the glycerol backbone. PA is then transferred to the inner mitochondrial membrane to continue cardiolipin synthesis. Fourth, magnesium-dependent phosphatidate cytidylyltransferase catalyzes the conversion of PA into CDP-diacylglycerol. Fifth, CDP-diacylglycerol--glycerol-3-phosphate 3-phosphatidyltransferase synthesizes phosphatidylglycerophosphate (PGP). Sixth, phosphatidylglycerophosphatase and protein-tyrosine phosphatase dephosphorylates PGP to form phosphatidylglycerol (PG). Last, cardiolipin synthase catalyzes the synthesis of cardiolipin by transferring a phosphatidyl group from a second CDP-diacylglycerol to PG. It requires a divalent metal cation cofactor.

Proteins
Glycerol-3-phosphate dehydrogenase [NAD(+)], cytoplasmic (Gpd1, P13707); Glycerol-3-phosphate dehydrogenase [NAD(+)], cytoplasmic (Gpd1, Q5DTS5); 1-Acyl-sn-glycerol-3-phosphate acyltransferase epsilon (Agpat5, Q9D1E8); 1-acyl-sn-glycerol-3-phosphate acyltransferase epsilon (Agpat5, Q8CGN6); Phosphatidate cytidylyltransferase 2 (Cds2, Q99L43); Phosphatidate cytidylyltransferase 2 (Cds2, Q6NSU1); CDP-diacylglycerol--glycerol-3-phosphate 3-phosphatidyltransferase, mitochondrial (Pgs1, Q8BHF7); CDP-diacylglycerol--glycerol-3-phosphate 3-phosphatidyltransferase, mitochondrial (Pgs1, Q8R4R7); Phosphatidylglycerophosphatase and protein-tyrosine phosphatase 1 (Ptpmt1, Q66GT5); Phosphatidylglycerophosphatase and protein-tyrosine phosphatase 1 (Ptpmt1, Q9D622); Glycerol-3-phosphate acyltransferase; Cardiolipin synthase

Genes in the diagram
Gpam, Crls1

Metabolites
Coenzyme A; Cytidine monophosphate; Cytidine triphosphate; Dihydroxyacetone phosphate; Glycerol 3-phosphate; Hydrogen Ion; Isotridecanoyl-CoA; LysoPA(i-13:0/0:0); NAD; NADH; Nonadecanoyl-CoA; PG(16:0/16:0); Phosphate; Pyrophosphate; Water

Reactions among these elements
1. Dihydroxyacetone phosphate + NADH => Glycerol 3-phosphate + NAD; catalyst: Glycerol-3-phosphate dehydrogenase [NAD(+)], cytoplasmic (Gpd1)
2. Isotridecanoyl-CoA + Glycerol 3-phosphate => Coenzyme A + LysoPA(i-13:0/0:0); catalyst: Glycerol-3-phosphate acyltransferase

References
PMID 3027100, PMID 3755721, PMID 3015943, PMID 1721057, PMID 16682971, PMID 16141072